Lactobacillus plantarum strain RI-029 (Tjmoutinho/Lactobacillus): Sphingolipid metabolism
Organism: Lactiplantibacillus plantarum
4 reactions and 3 genes.
The model file names no subsystems; reactions are grouped by the subsystem or pathway that their identifiers have in BiGG, VMH, KEGG or MetaCyc, so a group may be only a fragment of its pathway.

reaction | equation | compartment | EC | gene rule | PMID
rxn11567_c: beta-D-Galactosyl-1,4-beta-D-glucosylceramide galactohydrolase | H2O + LacCer <=> Galactose + Glucocerebroside | cytosol | 3.2.1.23 | 1590_._624_._peg_._69 | -
rxn02409_c: beta-D-Galactosyl-1,4-beta-D-glucosylceramide galactohydrolase | H2O + LacCer <=> beta D-Galactose + Glucocerebroside | cytosol | 3.2.1.23 | 1590_._624_._peg_._69 | -
rxn01844_c: Sphingomyelin cholinephosphohydrolase | H2O + Sphingomyelin <=> H+ + Ceramide + Phosphocholine | cytosol | 3.1.4.12 | 1590_._624_._peg_._1769 | -
rxn01414_c: CDPcholine:sphingosine cholinephosphotransferase | CDPcholine + Sphingoid <=> CMP + H+ + Sphingosyl-phosphocholine | cytosol | 2.7.8.10 | 1590_._624_._peg_._201 | -